One subsystem of Path2Models BMID000000141428, a genome-scale metabolic model of Bordetella pertussis (strain Tohama I / ATCC BAA-589 / NCTC 13251): 25 reactions and 18 genes.
The model assigns no subsystems; reactions are grouped by the KEGG pathway of their KEGG reaction, so a group may be only a fragment of its pathway. Arrows are two-way because the pipeline did not curate directions.

- CoA + 3-oxohexanoyl-CoA <-> acetyl-CoA(4-) + butanoyl-CoA in the intracellular. butanoyl-CoA:acetyl-CoA C-butanoyltransferase (EC 2.3.1.155, 2.3.1.16, 2.3.1.9), encoded by BP0332 or BP0422 or BP0447 or BP0668 or BP2059 or BP2099 or BP2759.
- CoA + 3-oxooctanoyl-CoA <-> acetyl-CoA(4-) + hexanoyl-CoA in the intracellular. Hexanoyl-CoA:acetyl-CoA C-acyltransferase (EC 2.3.1.155, 2.3.1.16, 2.3.1.9), encoded by BP2759.
- CoA + 3-oxodecanoyl-CoA <-> acetyl-CoA(4-) + octanoyl-CoA(4-) in the intracellular. Octanoyl-CoA:acetyl-CoA C-acyltransferase (EC 2.3.1.155, 2.3.1.16, 2.3.1.9), encoded by BP2759.
- CoA + 3-oxolauroyl-CoA <-> acetyl-CoA(4-) + decanoyl-CoA in the intracellular. Decanoyl-CoA:acetyl-CoA C-acyltransferase (EC 2.3.1.155, 2.3.1.16, 2.3.1.9), encoded by BP2759.
- CoA + 3-oxotetradecanoyl-CoA <-> acetyl-CoA(4-) + lauroyl-CoA(4-) in the intracellular. Lauroyl-CoA:acetyl-CoA C-acyltransferase (EC 2.3.1.155, 2.3.1.16, 2.3.1.9), encoded by BP2759.
- CoA + 3-oxopalmitoyl-CoA(4-) <-> acetyl-CoA(4-) + myristoyl-CoA(4-) in the intracellular. myristoyl-CoA:acetylCoA C-myristoyltransferase (EC 2.3.1.155, 2.3.1.16, 2.3.1.9), encoded by BP2759.
- H(+) + NADPH + trans-tetradec-2-enoyl-CoA <-> myristoyl-CoA(4-) + NADP(+) in the intracellular. trans-Tetradec-2-enoyl-CoA reductase (EC 1.3.1.38, 1.3.1.8), encoded by BP0310 or BP0625.
- H(+) + (E)-hexadec-2-enoyl-CoA + NADPH <-> NADP(+) + palmitoyl-CoA in the intracellular. hexadecanoyl-CoA:NADP+ trans-2-oxidoreductase (EC 1.3.1.38, 1.3.1.8), encoded by BP0310 or BP0625.
- H(+) + NADPH + trans-dodec-2-enoyl-CoA(4-) <-> lauroyl-CoA(4-) + NADP(+) in the intracellular. trans-Dodec-2-enoyl-CoA reductase (EC 1.3.1.38, 1.3.1.8), encoded by BP0310 or BP0625.
- H(+) + trans-dec-2-enoyl-CoA + NADPH <-> decanoyl-CoA + NADP(+) in the intracellular. trans-Dec-2-enoyl-CoA reductase (EC 1.3.1.38, 1.3.1.8), encoded by BP0310 or BP0625.
- H(+) + NADPH + trans-oct-2-enoyl-CoA <-> octanoyl-CoA(4-) + NADP(+) in the intracellular. trans-Oct-2-enoyl-CoA reductase (EC 1.3.1.38, 1.3.1.8), encoded by BP0310 or BP0625.
- H(+) + NADPH + trans-hex-2-enoyl-CoA <-> NADP(+) + hexanoyl-CoA in the intracellular. trans-Hex-2-enoyl-CoA reductase (EC 1.3.1.38, 1.3.1.8), encoded by BP0310 or BP0625.
- H2O + palmitoyl-CoA <-> H(+) + palmitate + CoA in the intracellular. Palmitoyl-CoA hydrolase (EC 3.1.2.2, 3.1.2.22), encoded by BP2807 or BP1733 or BP0532 or BP1099 or BP2811.
- H(+) + NADH(2-) + 3-oxohexanoyl-CoA <-> (S)-3-hydroxyhexanoyl-CoA + NAD(+) in the intracellular. (S)-hydroxyhexanoyl-CoA:NAD+ oxidoreductase (EC 1.1.1.211, 1.1.1.35), encoded by BP0669.
- H2O + trans-hex-2-enoyl-CoA <-> (S)-3-hydroxyhexanoyl-CoA in the intracellular. (S)-Hydroxyhexanoyl-CoA hydro-lyase (EC 4.2.1.-, 4.2.1.17, 4.2.1.74), encoded by BP3198 or BP3277 or BP3304.
- H(+) + NADH(2-) + 3-oxooctanoyl-CoA <-> (S)-3-hydroxyoctanoyl-CoA + NAD(+) in the intracellular. (S)-hydroxyoctanoyl-CoA:NAD+ oxidoreductase (EC 1.1.1.211, 1.1.1.35), encoded by BP0669.
- H2O + trans-oct-2-enoyl-CoA <-> (S)-3-hydroxyoctanoyl-CoA in the intracellular. (S)-Hydroxyoctanoyl-CoA hydro-lyase (EC 4.2.1.17, 4.2.1.74), encoded by BP3198 or BP3277 or BP3304.
- H(+) + NADH(2-) + 3-oxodecanoyl-CoA <-> (S)-3-hydroxydecanoyl-CoA + NAD(+) in the intracellular. (S)-hydroxydecanoyl-CoA:NAD+ oxidoreductase (EC 1.1.1.211, 1.1.1.35), encoded by BP0669.
- H2O + trans-dec-2-enoyl-CoA <-> (S)-3-hydroxydecanoyl-CoA in the intracellular. (S)-Hydroxydecanoyl-CoA hydro-lyase (EC 4.2.1.17, 4.2.1.74), encoded by BP3198 or BP3277 or BP3304.
- H(+) + NADH(2-) + 3-oxolauroyl-CoA <-> (S)-3-hydroxylauroyl-CoA + NAD(+) in the intracellular. (S)-3-hydroxydodecanoyl-CoA:NAD+ oxidoreductase (EC 1.1.1.211, 1.1.1.35), encoded by BP0669.
- H2O + trans-dodec-2-enoyl-CoA(4-) <-> (S)-3-hydroxylauroyl-CoA in the intracellular. (S)-3-Hydroxydodecanoyl-CoA hydro-lyase (EC 4.2.1.17, 4.2.1.74), encoded by BP3198 or BP3277 or BP3304.
- H(+) + NADH(2-) + 3-oxotetradecanoyl-CoA <-> (S)-3-hydroxytetradecanoyl-CoA + NAD(+) in the intracellular. (S)-3-Hydroxytetradecanoyl-CoA:NAD+ oxidoreductase (EC 1.1.1.211, 1.1.1.35), encoded by BP0669.
- H2O + trans-tetradec-2-enoyl-CoA <-> (S)-3-hydroxytetradecanoyl-CoA in the intracellular. (S)-3-Hydroxytetradecanoyl-CoA hydro-lyase (EC 4.2.1.17, 4.2.1.74), encoded by BP3198 or BP3277 or BP3304.
- H(+) + NADH(2-) + 3-oxopalmitoyl-CoA(4-) <-> NAD(+) + (S)-3-hydroxypalmitoyl-CoA in the intracellular. (S)-3-Hydroxyhexadecanoyl-CoA:NAD+ oxidoreductase (EC 1.1.1.211, 1.1.1.35), encoded by BP0669.
- H2O + (E)-hexadec-2-enoyl-CoA <-> (S)-3-hydroxypalmitoyl-CoA in the intracellular. (S)-3-Hydroxyhexadecanoyl-CoA hydro-lyase (EC 4.2.1.17, 4.2.1.74), encoded by BP3198 or BP3277 or BP3304.

Genes: BP0332, BP0422, BP0447, BP0668, BP2059, BP2099, BP2759, BP0669, BP3198, BP3277, BP3304, BP2807, BP1733, BP0532, BP1099, BP2811, BP0310, BP0625

Subsystem: Fatty acid elongation